One subsystem of 1587.750 (emmamglass/ProbioticsAndWomensHealth), a genome-scale metabolic model of Lactobacillus helveticus: 13 reactions and 23 genes.
The model file names no subsystems; reactions are grouped by the subsystem or pathway that their identifiers have in BiGG, VMH, KEGG or MetaCyc, so a group may be only a fragment of its pathway.
Identifiers like lam:LA2_04920 are KEGG genes, often of other species, which seem to stand in for this genome's matching genes.

- Glycerate + NAD <-> Hydroxypyruvate + NADH + H+ in the cytosol. D-Glycerate Dehydrogenase (EC 1.1.1.26, 1.1.1.29, 1.1.1.81), encoded by lam:LA2_04920 or lcr:LCRIS_00993 or lhr:R0052_03815.
- ATP + L-Aspartate <-> 4-Phospho-L-aspartate + ADP in the cytosol. Aspartate Kinase (EC 2.7.2.4), encoded by lgl:AO203_09805 or lhr:R0052_07405.
- NADPH + H+ + 4-Phospho-L-aspartate <-> L-Aspartate4-semialdehyde + NADP + Phosphate in the cytosol. Aspartate-Semialdehyde Dehydrogenase (EC 1.2.1.11), encoded by lhr:R0052_07370 or kci:CKCE_0405.
- L-Homoserine + NAD <-> NADH + H+ + L-Aspartate4-semialdehyde in the cytosol. Homoserine Dehydrogenase (EC 1.1.1.3), encoded by lgl:AO203_09795 or lhr:R0052_04985.
- NADP + L-Homoserine <-> NADPH + H+ + L-Aspartate4-semialdehyde in the cytosol. Homoserine Dehydrogenase (EC 1.1.1.3), encoded by lgl:AO203_09795 or lhr:R0052_04985.
- Ectoine + H2O <-> (2S)-2-acetamido-4-aminobutanoate in the cytosol. R09800 (EC 3.5.4.44), encoded by hxa:Halxa_0592 or bbev:BBEV_1548.
- phosphoserine + H2O -> Phosphate + L-Serine in the cytosol. L-O-Phosphoserine phosphohydrolase (EC 3.1.3.3), encoded by apo:Arcpr_1465 or btt:HD73_2207 or dto:TOL2_C37590.
- L-Serine -> Pyruvate + NH3 in the cytosol. L-Serine Ammonia-Lyase (EC 4.2.1.13, 4.3.1.17, 4.3.1.19), encoded by lhr:R0052_04180 or lhr:R0052_04175.
- L-Serine + Indoleglycerol phosphate <-> H2O + L-Tryptophan + Glyceraldehyde3-phosphate in the cytosol. Tryptophan Synthase (EC 4.2.1.20), encoded by lhr:R0052_11180 or lhr:R0052_11175.
- L-Serine + Tetrahydrofolate <-> 5-10-Methylenetetrahydrofolate + H2O + Glycine in the cytosol. 5,10-Methylenetetrahydrofolate:glycine hydroxymethyltransferase (EC 2.1.2.1), encoded by lhr:R0052_01415.
- ATP + L-Homoserine -> O-Phospho-L-homoserine + ADP + H+ in the cytosol. ATP:L-homoserine O-phosphotransferase (EC 2.7.1.39), encoded by lhl:LBHH_0852 or lgl:AO203_09790.
- H2O + O-Phospho-L-homoserine -> L-Threonine + Phosphate in the cytosol. O-Phospho-L-homoserine phospho-lyase (adding water) (EC 4.2.3.1, 4.2.99.2), encoded by lhr:R0052_04980.
- Creatine + H2O -> Urea + Sarcosine in the cytosol. Creatine amidinohydrolase (EC 3.5.3.3), encoded by oar:OA238_c34120.

Genes: lhr:R0052_04180, lhr:R0052_04175, lam:LA2_04920, lcr:LCRIS_00993, lhr:R0052_03815, lgl:AO203_09805, lhr:R0052_07405, lhr:R0052_11180, lhr:R0052_11175, lhr:R0052_01415, lhr:R0052_07370, kci:CKCE_0405, lgl:AO203_09795, lhr:R0052_04985, hxa:Halxa_0592, bbev:BBEV_1548, apo:Arcpr_1465, btt:HD73_2207, dto:TOL2_C37590, lhl:LBHH_0852, lgl:AO203_09790, oar:OA238_c34120, lhr:R0052_04980

Subsystem: Glycine, serine and threonine metabolism